Lactobacillus rhamnosus strain Lrh9 (Tjmoutinho/Lactobacillus): Transport
Organism: Lacticaseibacillus rhamnosus
109 reactions and 109 genes.
The model file names no subsystems; reactions are grouped by the subsystem or pathway that their identifiers have in BiGG, VMH, KEGG or MetaCyc, so a group may be only a fragment of its pathway.

1. hydrogenase (ubiquinone-8: 2 protons), EC 1.18.99.1
   2 H+ [cytosol] + H2 [cytosol] + Ubiquinone-8 [cytosol] → 2 H+ [extracellular] + Ubiquinol-8 [cytosol]
   Genes: 47715_._150_._peg_._1286 or 47715_._150_._peg_._2515 or 47715_._150_._peg_._2516

2. L-methionine R-oxide transport via ABC system
   H2O [cytosol] + ATP [cytosol] + L-methionine R-oxide [extracellular] → ADP [cytosol] + Phosphate [cytosol] + H+ [cytosol] + L-methionine R-oxide [cytosol]
   Genes: (47715_._150_._peg_._153 or 47715_._150_._peg_._155 or 47715_._150_._peg_._2590 or 47715_._150_._peg_._2766) and 47715_._150_._peg_._157

3. Lead (Pb+2) ABC transporter
   H2O [cytosol] + ATP [cytosol] + Pb [cytosol] → ADP [cytosol] + Phosphate [cytosol] + H+ [cytosol] + Pb [extracellular]
   Genes: 47715_._150_._peg_._2896 or 47715_._150_._peg_._2967 or 47715_._150_._peg_._457

4. glycine transport in/out via proton symport, EC 2.A.3.1.-
   Glycine [extracellular] + H+ [extracellular] ⇌ Glycine [cytosol] + H+ [cytosol]
   Genes: 47715_._150_._peg_._1883

5. oligopeptide-transporting ATPase, EC 3.6.3.23, 3.A.1.5.-
   H2O [cytosol] + ATP [cytosol] + L-alanylglycine [extracellular] → ADP [cytosol] + Phosphate [cytosol] + H+ [cytosol] + L-alanylglycine [cytosol]
   Genes: (47715_._150_._peg_._1025 or 47715_._150_._peg_._1313 or 47715_._150_._peg_._233) or (47715_._150_._peg_._1023 or 47715_._150_._peg_._1310 or 47715_._150_._peg_._235) or (47715_._150_._peg_._1026 or 47715_._150_._peg_._1312 or 47715_._150_._peg_._234) or (47715_._150_._peg_._1021 or 47715_._150_._peg_._1022 or 47715_._150_._peg_._183 or 47715_._150_._peg_._2078 or 47715_._150_._peg_._2264 or 47715_._150_._peg_._237 or 47715_._150_._peg_._844)

6. Dipeptide transport via ABC system (ala-thr), EC 3.A.1.5.-
   H2O [cytosol] + ATP [cytosol] + ala-L-Thr-L [extracellular] → ADP [cytosol] + Phosphate [cytosol] + H+ [cytosol] + ala-L-Thr-L [cytosol]
   Genes: (47715_._150_._peg_._1025 or 47715_._150_._peg_._1313 or 47715_._150_._peg_._233) or (47715_._150_._peg_._1023 or 47715_._150_._peg_._1310 or 47715_._150_._peg_._235) or (47715_._150_._peg_._1026 or 47715_._150_._peg_._1312 or 47715_._150_._peg_._234) or (47715_._150_._peg_._1021 or 47715_._150_._peg_._1022 or 47715_._150_._peg_._183 or 47715_._150_._peg_._2078 or 47715_._150_._peg_._2264 or 47715_._150_._peg_._237 or 47715_._150_._peg_._844)

7. Dipeptide transport via ABC system (ala-glu), EC 3.A.1.5.-
   H2O [cytosol] + ATP [cytosol] + ala-L-glu-L [extracellular] → ADP [cytosol] + Phosphate [cytosol] + H+ [cytosol] + ala-L-glu-L [cytosol]
   Genes: (47715_._150_._peg_._1025 or 47715_._150_._peg_._1313 or 47715_._150_._peg_._233) or (47715_._150_._peg_._1023 or 47715_._150_._peg_._1310 or 47715_._150_._peg_._235) or (47715_._150_._peg_._1026 or 47715_._150_._peg_._1312 or 47715_._150_._peg_._234) or (47715_._150_._peg_._1021 or 47715_._150_._peg_._1022 or 47715_._150_._peg_._183 or 47715_._150_._peg_._2078 or 47715_._150_._peg_._2264 or 47715_._150_._peg_._237 or 47715_._150_._peg_._844)

8. salicin transport via PEP:Pyr PTS
   Phosphoenolpyruvate [cytosol] + Salicin [extracellular] ⇌ Pyruvate [cytosol] + Salicin-6P [cytosol]
   Genes: (47715_._150_._peg_._10 or 47715_._150_._peg_._2382) and (47715_._150_._peg_._10 or 47715_._150_._peg_._2382) and (47715_._150_._peg_._10 or 47715_._150_._peg_._2382) and 47715_._150_._peg_._1080

9. D-glucosamine transport via PEP:Pyr PTS
   Phosphoenolpyruvate [cytosol] + GLUM [extracellular] ⇌ Pyruvate [cytosol] + D-Glucosamine phosphate [cytosol]
   Genes: 47715_._150_._peg_._1080

10. D-fructose transport via PEP:Pyr PTS
   Phosphoenolpyruvate [cytosol] + D-Fructose [extracellular] ⇌ Pyruvate [cytosol] + D-fructose-1-phosphate [cytosol]
   Genes: 47715_._150_._peg_._1080 and 47715_._150_._peg_._939 and 47715_._150_._peg_._939 and 47715_._150_._peg_._939

11. mannitol transport via PEP:Pyr PTS
   Phosphoenolpyruvate [cytosol] + D-Mannitol [extracellular] ⇌ Pyruvate [cytosol] + D-mannitol-1-phosphate [cytosol]
   Genes: 47715_._150_._peg_._1080 and 47715_._150_._peg_._2220 and 47715_._150_._peg_._2220 and 47715_._150_._peg_._2222

12. maltose transport via PEP:Pyr PTS
   Phosphoenolpyruvate [cytosol] + Maltose [extracellular] ⇌ Pyruvate [cytosol] + maltose-6-phosphate [cytosol]
   Genes: 47715_._150_._peg_._1080 and 47715_._150_._peg_._1587 and 47715_._150_._peg_._1587

13. sucrose transport via PEP:Pyr PTS
   Phosphoenolpyruvate [cytosol] + Sucrose [extracellular] ⇌ Pyruvate [cytosol] + 6-Phosphosucrose [cytosol]
   Genes: (47715_._150_._peg_._278 or 47715_._150_._peg_._279) and (47715_._150_._peg_._278 or 47715_._150_._peg_._279) and 47715_._150_._peg_._1080

14. Galactitol transport via PEP:Pyr PTS
   Phosphoenolpyruvate [cytosol] + Dulcose [extracellular] ⇌ Pyruvate [cytosol] + Galactitol 1-phosphate [cytosol]
   Genes: (47715_._150_._peg_._2140 or 47715_._150_._peg_._796) and 47715_._150_._peg_._1080 and 47715_._150_._peg_._2141 and 47715_._150_._peg_._2207

15. N-Acetyl-D-glucosamine transport via PEP:Pyr PTS
   Phosphoenolpyruvate [cytosol] + N-Acetyl-D-glucosamine [extracellular] ⇌ Pyruvate [cytosol] + N-Acetyl-D-glucosamine 6-phosphate [cytosol]
   Genes: 47715_._150_._peg_._1080

16. arbutin transport via PEP:Pyr PTS
   Phosphoenolpyruvate [cytosol] + Ursin [extracellular] ⇌ Pyruvate [cytosol] + Arbutin-6P [cytosol]
   Genes: (47715_._150_._peg_._10 or 47715_._150_._peg_._2382) and (47715_._150_._peg_._10 or 47715_._150_._peg_._2382) and (47715_._150_._peg_._10 or 47715_._150_._peg_._2382) and 47715_._150_._peg_._1080

17. Lactose transport via PEP:Pyr PTS
   Phosphoenolpyruvate [cytosol] + LACT [extracellular] ⇌ Pyruvate [cytosol] + Lactose-6-phosphate [cytosol]
   Genes: 47715_._150_._peg_._1828 or 47715_._150_._peg_._1825 or 47715_._150_._peg_._1828

18. D-sorbitol transport via PEP:Pyr PTS
   Phosphoenolpyruvate [cytosol] + Sorbitol [extracellular] ⇌ Pyruvate [cytosol] + Sorbitol 6-phosphate [cytosol]
   Genes: 47715_._150_._peg_._1080 and 47715_._150_._peg_._1602 and 47715_._150_._peg_._1604

19. D-mannose transport via PEP:Pyr PTS
   Phosphoenolpyruvate [cytosol] + D-Mannose [extracellular] ⇌ Pyruvate [cytosol] + D-mannose-6-phosphate [cytosol]
   Genes: 47715_._150_._peg_._881 or ((47715_._150_._peg_._1632 or 47715_._150_._peg_._883) and (47715_._150_._peg_._1632 or 47715_._150_._peg_._883) and 47715_._150_._peg_._1080 and 47715_._150_._peg_._882)

20. D-glucose transport via PEP:Pyr PTS
   D-Glucose [extracellular] + Phosphoenolpyruvate [cytosol] ⇌ Pyruvate [cytosol] + D-glucose-6-phosphate [cytosol]
   Genes: 47715_._150_._peg_._1080 or (47715_._150_._peg_._1587 and 47715_._150_._peg_._1587)

21. trehalose transport via PEP:Pyr PTS
   Phosphoenolpyruvate [cytosol] + TRHL [extracellular] ⇌ Pyruvate [cytosol] + Trehalose 6-phosphate [cytosol]
   Genes: 47715_._150_._peg_._1080 and 47715_._150_._peg_._1546 and 47715_._150_._peg_._1546

22. cellobiose transport via PEP:Pyr PTS
   Phosphoenolpyruvate [cytosol] + CELB [extracellular] ⇌ Pyruvate [cytosol] + cellobiose 6-phoshate [cytosol]
   Genes: ((47715_._150_._peg_._1703 or 47715_._150_._peg_._2136 or 47715_._150_._peg_._244 or 47715_._150_._peg_._869) and (47715_._150_._peg_._1705 or 47715_._150_._peg_._248 or 47715_._150_._peg_._2487 or 47715_._150_._peg_._865 or 47715_._150_._peg_._866)) or (47715_._150_._peg_._1244 or 47715_._150_._peg_._1702 or 47715_._150_._peg_._2135 or 47715_._150_._peg_._868)

23. Cadmium-translocating P-type ATPase, EC 3.6.3.3, 3.6.3.46, 3.A.3.-.-
   H2O [cytosol] + ATP [cytosol] + Cd2+ [cytosol] → ADP [cytosol] + Phosphate [cytosol] + H+ [cytosol] + Cd2+ [extracellular]
   Genes: 47715_._150_._peg_._2896 or 47715_._150_._peg_._2967 or 47715_._150_._peg_._457

24. ATP phosphohydrolase (glycerol-3-phosphate-importing), EC 3.6.3.20, 7.6.2.j
   H2O [cytosol] + ATP [cytosol] + Glycerol-3-phosphate [extracellular] → ADP [cytosol] + Phosphate [cytosol] + H+ [cytosol] + Glycerol-3-phosphate [cytosol]
   Genes: 47715_._150_._peg_._812 or 47715_._150_._peg_._810 or 47715_._150_._peg_._811

25. H2Ot5
   H2O [cytosol] → H2O [extracellular]

26. oligopeptide-transporting ATPase, EC 3.6.3.23, 3.A.1.5.-
   H2O [cytosol] + ATP [cytosol] + Cys-Gly [extracellular] → ADP [cytosol] + Phosphate [cytosol] + H+ [cytosol] + Cys-Gly [cytosol]
   Genes: (47715_._150_._peg_._1025 or 47715_._150_._peg_._1313 or 47715_._150_._peg_._233) or (47715_._150_._peg_._1023 or 47715_._150_._peg_._1310 or 47715_._150_._peg_._235) or (47715_._150_._peg_._1026 or 47715_._150_._peg_._1312 or 47715_._150_._peg_._234) or (47715_._150_._peg_._1021 or 47715_._150_._peg_._1022 or 47715_._150_._peg_._183 or 47715_._150_._peg_._2078 or 47715_._150_._peg_._2264 or 47715_._150_._peg_._237 or 47715_._150_._peg_._844)

27. D-gluconate transport via proton symport, reversible
   H+ [extracellular] + GLCN [extracellular] ⇌ H+ [cytosol] + GLCN [cytosol]
   Genes: 47715_._150_._peg_._1458

28. Ammonia transport via diffusion
   NH3 [extracellular] ⇌ NH3 [cytosol]
   Genes: 47715_._150_._peg_._1574

29. hexanesulfonate transport via ABC system
   H2O [cytosol] + ATP [cytosol] + hexanesulfonate [extracellular] → ADP [cytosol] + Phosphate [cytosol] + H+ [cytosol] + hexanesulfonate [cytosol]
   Genes: 47715_._150_._peg_._694

30. iron (II) transport via ABC system
   H2O [cytosol] + ATP [cytosol] + Fe2+ [extracellular] → ADP [cytosol] + Phosphate [cytosol] + H+ [cytosol] + Fe2+ [cytosol]
   Genes: 47715_._150_._peg_._1139

31. oligopeptide-transporting ATPase, EC 3.6.3.23, 3.A.1.5.-
   H2O [cytosol] + ATP [cytosol] + Gly-Met [extracellular] → ADP [cytosol] + Phosphate [cytosol] + H+ [cytosol] + Gly-Met [cytosol]
   Genes: (47715_._150_._peg_._1025 or 47715_._150_._peg_._1313 or 47715_._150_._peg_._233) or (47715_._150_._peg_._1023 or 47715_._150_._peg_._1310 or 47715_._150_._peg_._235) or (47715_._150_._peg_._1026 or 47715_._150_._peg_._1312 or 47715_._150_._peg_._234) or (47715_._150_._peg_._1021 or 47715_._150_._peg_._1022 or 47715_._150_._peg_._183 or 47715_._150_._peg_._2078 or 47715_._150_._peg_._2264 or 47715_._150_._peg_._237 or 47715_._150_._peg_._844)

32. phosphate-transporting ATPase, EC 3.6.3.27, 3.A.1.7.-, 7.3.2.1
   H2O [cytosol] + ATP [cytosol] + Phosphate [extracellular] ⇌ ADP [cytosol] + 2 Phosphate [cytosol] + H+ [cytosol]
   Genes: (47715_._150_._peg_._2813 or 47715_._150_._peg_._511) and (47715_._150_._peg_._507 or 47715_._150_._peg_._508) and 47715_._150_._peg_._509 and 47715_._150_._peg_._510

33. nonpolar-amino-acid-transporting ATPase, EC 3.6.3.22
   H2O [cytosol] + ATP [cytosol] + L-Methionine [extracellular] → ADP [cytosol] + Phosphate [cytosol] + L-Methionine [cytosol] + H+ [cytosol]
   Genes: (47715_._150_._peg_._153 or 47715_._150_._peg_._155 or 47715_._150_._peg_._2590 or 47715_._150_._peg_._2766) and 47715_._150_._peg_._157

34. cytochrome oxidase bo3 (ubiquinol-8: 2.5 protons)
   0.5 O2 [cytosol] + 2.5 H+ [cytosol] + Ubiquinol-8 [cytosol] → H2O [cytosol] + 2.5 H+ [extracellular] + Ubiquinone-8 [cytosol]
   Genes: (47715_._150_._peg_._1286 or 47715_._150_._peg_._2515 or 47715_._150_._peg_._2516) and (47715_._150_._peg_._1287 or 47715_._150_._peg_._2515 or 47715_._150_._peg_._2516)

35. Choline ABC transport
   H2O [cytosol] + ATP [cytosol] + Choline sulfate [extracellular] → ADP [cytosol] + Phosphate [cytosol] + H+ [cytosol] + Choline sulfate [cytosol]
   Genes: 47715_._150_._peg_._394

36. zinc transport via ABC system, EC 3.A.1.15.-, 7.2.2.s
   H2O [cytosol] + ATP [cytosol] + Zn2+ [extracellular] → ADP [cytosol] + Phosphate [cytosol] + Zn2+ [cytosol] + H+ [cytosol]
   Genes: 47715_._150_._peg_._1466

37. choline transport via ABC system
   H2O [cytosol] + ATP [cytosol] + Choline [extracellular] → ADP [cytosol] + Phosphate [cytosol] + H+ [cytosol] + Choline [cytosol]
   Genes: 47715_._150_._peg_._394

38. oligopeptide-transporting ATPase, EC 3.6.3.23, 3.A.1.5.-
   H2O [cytosol] + ATP [cytosol] + ala-L-asp-L [extracellular] → ADP [cytosol] + Phosphate [cytosol] + H+ [cytosol] + ala-L-asp-L [cytosol]
   Genes: (47715_._150_._peg_._1025 or 47715_._150_._peg_._1313 or 47715_._150_._peg_._233) or (47715_._150_._peg_._1023 or 47715_._150_._peg_._1310 or 47715_._150_._peg_._235) or (47715_._150_._peg_._1026 or 47715_._150_._peg_._1312 or 47715_._150_._peg_._234) or (47715_._150_._peg_._1021 or 47715_._150_._peg_._1022 or 47715_._150_._peg_._183 or 47715_._150_._peg_._2078 or 47715_._150_._peg_._2264 or 47715_._150_._peg_._237 or 47715_._150_._peg_._844)

39. melibiose transport in via symport
   H+ [extracellular] + Melibiose [extracellular] ⇌ H+ [cytosol] + Melibiose [cytosol]
   Genes: 47715_._150_._peg_._1133

40. ethanesulfonate transport via ABC system
   H2O [cytosol] + ATP [cytosol] + ethanesulfonate [extracellular] → ADP [cytosol] + Phosphate [cytosol] + H+ [cytosol] + ethanesulfonate [cytosol]
   Genes: 47715_._150_._peg_._694

41. ATP phosphohydrolase (taurine-importing), EC 3.6.3.36, 3.A.1.17.-
   H2O [cytosol] + ATP [cytosol] + Taurine [extracellular] → ADP [cytosol] + Phosphate [cytosol] + H+ [cytosol] + Taurine [cytosol]
   Genes: 47715_._150_._peg_._694 or 47715_._150_._peg_._1717

42. Gly-Phe ABC transporters, EC 3.A.1.5.-
   H2O [cytosol] + ATP [cytosol] + Gly-Phe [extracellular] → ADP [cytosol] + Phosphate [cytosol] + H+ [cytosol] + Gly-Phe [cytosol]
   Genes: (47715_._150_._peg_._1025 or 47715_._150_._peg_._1313 or 47715_._150_._peg_._233) or (47715_._150_._peg_._1023 or 47715_._150_._peg_._1310 or 47715_._150_._peg_._235) or (47715_._150_._peg_._1026 or 47715_._150_._peg_._1312 or 47715_._150_._peg_._234) or (47715_._150_._peg_._1021 or 47715_._150_._peg_._1022 or 47715_._150_._peg_._183 or 47715_._150_._peg_._2078 or 47715_._150_._peg_._2264 or 47715_._150_._peg_._237 or 47715_._150_._peg_._844)

43. D-serine transport via proton symport, EC 2.A.3.1.-
   H+ [extracellular] + D-Serine [extracellular] ⇌ H+ [cytosol] + D-Serine [cytosol]
   Genes: 47715_._150_._peg_._1883

44. SERt2, EC 2.A.42.-.-
   L-Serine [extracellular] + H+ [extracellular] ⇌ L-Serine [cytosol] + H+ [cytosol]
   Genes: 47715_._150_._peg_._1883

45. D-xylose transport in via proton symport
   H+ [extracellular] + Xylose [extracellular] ⇌ H+ [cytosol] + Xylose [cytosol]
   Genes: 47715_._150_._peg_._1391

46. D-methionine transport via ABC system, EC 7.4.2.j
   H2O [cytosol] + ATP [cytosol] + D-Methionine [extracellular] → ADP [cytosol] + Phosphate [cytosol] + H+ [cytosol] + D-Methionine [cytosol]
   Genes: (47715_._150_._peg_._153 or 47715_._150_._peg_._155 or 47715_._150_._peg_._2590 or 47715_._150_._peg_._2766) and 47715_._150_._peg_._157

47. Butyro-betaine ABC transport
   H2O [cytosol] + ATP [cytosol] + Butyro-betaine [extracellular] → ADP [cytosol] + Phosphate [cytosol] + H+ [cytosol] + Butyro-betaine [cytosol]
   Genes: (47715_._150_._peg_._324 or 47715_._150_._peg_._688) and (47715_._150_._peg_._325 or 47715_._150_._peg_._688) and (47715_._150_._peg_._326 or 47715_._150_._peg_._687)

48. Gly-Cys ABC transporters, EC 3.A.1.5.-
   H2O [cytosol] + ATP [cytosol] + Gly-Cys [extracellular] → ADP [cytosol] + Phosphate [cytosol] + H+ [cytosol] + Gly-Cys [cytosol]
   Genes: (47715_._150_._peg_._1025 or 47715_._150_._peg_._1313 or 47715_._150_._peg_._233) or (47715_._150_._peg_._1023 or 47715_._150_._peg_._1310 or 47715_._150_._peg_._235) or (47715_._150_._peg_._1026 or 47715_._150_._peg_._1312 or 47715_._150_._peg_._234) or (47715_._150_._peg_._1021 or 47715_._150_._peg_._1022 or 47715_._150_._peg_._183 or 47715_._150_._peg_._2078 or 47715_._150_._peg_._2264 or 47715_._150_._peg_._237 or 47715_._150_._peg_._844)

49. Xanthine ion-coupled transport, EC 2.A.40.-.-
   H+ [extracellular] + XAN [extracellular] ⇌ H+ [cytosol] + XAN [cytosol]
   Genes: 47715_._150_._peg_._23

50. oligopeptide-transporting ATPase, EC 3.6.3.23, 3.A.1.5.-
   H2O [cytosol] + ATP [cytosol] + Gly-Gln [extracellular] → ADP [cytosol] + Phosphate [cytosol] + H+ [cytosol] + Gly-Gln [cytosol]
   Genes: (47715_._150_._peg_._1025 or 47715_._150_._peg_._1313 or 47715_._150_._peg_._233) or (47715_._150_._peg_._1023 or 47715_._150_._peg_._1310 or 47715_._150_._peg_._235) or (47715_._150_._peg_._1026 or 47715_._150_._peg_._1312 or 47715_._150_._peg_._234) or (47715_._150_._peg_._1021 or 47715_._150_._peg_._1022 or 47715_._150_._peg_._183 or 47715_._150_._peg_._2078 or 47715_._150_._peg_._2264 or 47715_._150_._peg_._237 or 47715_._150_._peg_._844)

51. riboflavin transport in via proton symport
   H+ [extracellular] + Riboflavin [extracellular] ⇌ H+ [cytosol] + Riboflavin [cytosol]
   Genes: 47715_._150_._peg_._914

52. ATP phosphohydrolase (disaccharide-importing), EC 3.6.3.18
   H2O [cytosol] + ATP [cytosol] + Amylotriose [extracellular] → ADP [cytosol] + Phosphate [cytosol] + H+ [cytosol] + Amylotriose [cytosol]
   Genes: 47715_._150_._peg_._2711

53. D-alanine transport via proton symport, EC 2.A.3.1.-
   H+ [extracellular] + D-Alanine [extracellular] ⇌ H+ [cytosol] + D-Alanine [cytosol]
   Genes: 47715_._150_._peg_._1883 or 47715_._150_._peg_._1883

54. Maltose-ABC transport, EC 3.6.3.18, 3.6.3.19, 3.A.1.1.-
   H2O [cytosol] + ATP [cytosol] + Maltose [extracellular] → ADP [cytosol] + Phosphate [cytosol] + H+ [cytosol] + Maltose [cytosol]
   Genes: 47715_._150_._peg_._2711

55. Isethionate transport via ABC system
   H2O [cytosol] + ATP [cytosol] + Isethionate [extracellular] → ADP [cytosol] + Phosphate [cytosol] + H+ [cytosol] + Isethionate [cytosol]
   Genes: 47715_._150_._peg_._694

56. butanesulfonate transport via ABC system
   H2O [cytosol] + ATP [cytosol] + butanesulfonate [extracellular] → ADP [cytosol] + Phosphate [cytosol] + H+ [cytosol] + butanesulfonate [cytosol]
   Genes: 47715_._150_._peg_._694

57. L-lysine reversible transport via proton symport
   L-Lysine [extracellular] + H+ [extracellular] ⇌ L-Lysine [cytosol] + H+ [cytosol]
   Genes: 47715_._150_._peg_._1363 or 47715_._150_._peg_._2309

58. Glycine betaine transport via ABC system, EC 3.A.1.12.-
   H2O [cytosol] + ATP [cytosol] + BET [extracellular] → ADP [cytosol] + Phosphate [cytosol] + H+ [cytosol] + BET [cytosol]
   Genes: ((47715_._150_._peg_._324 or 47715_._150_._peg_._688) and (47715_._150_._peg_._325 or 47715_._150_._peg_._688) and (47715_._150_._peg_._326 or 47715_._150_._peg_._687)) or (47715_._150_._peg_._326 or 47715_._150_._peg_._687)

59. Gly-Try ABC transporters, EC 3.A.1.5.-
   H2O [cytosol] + ATP [cytosol] + Gly-Tyr [extracellular] → ADP [cytosol] + Phosphate [cytosol] + H+ [cytosol] + Gly-Tyr [cytosol]
   Genes: (47715_._150_._peg_._1025 or 47715_._150_._peg_._1313 or 47715_._150_._peg_._233) or (47715_._150_._peg_._1023 or 47715_._150_._peg_._1310 or 47715_._150_._peg_._235) or (47715_._150_._peg_._1026 or 47715_._150_._peg_._1312 or 47715_._150_._peg_._234) or (47715_._150_._peg_._1021 or 47715_._150_._peg_._1022 or 47715_._150_._peg_._183 or 47715_._150_._peg_._2078 or 47715_._150_._peg_._2264 or 47715_._150_._peg_._237 or 47715_._150_._peg_._844)

60. ATP phosphohydrolase (ferric-ion-transporting), EC 3.6.3.30, 7.2.2.e
   H2O [cytosol] + ATP [cytosol] + fe3 [extracellular] → ADP [cytosol] + Phosphate [cytosol] + H+ [cytosol] + fe3 [cytosol]

61. Proton sodium antiport
   H+ [cytosol] + Na+ [extracellular] ⇌ H+ [extracellular] + Na+ [cytosol]
   Genes: 47715_._150_._peg_._2883 or 47715_._150_._peg_._1560 or 47715_._150_._peg_._1560

62. manganese transport in via proton symport, EC 2.A.55.-.-
   Mn2+ [extracellular] + H+ [extracellular] → Mn2+ [cytosol] + H+ [cytosol]
   Genes: 47715_._150_._peg_._1978 or 47715_._150_._peg_._725

63. cobalt transport in/out via permease (no H+)
   Co2+ [cytosol] ⇌ Co2+ [extracellular]
   Genes: 47715_._150_._peg_._2623 or 47715_._150_._peg_._540

64. arsenobetaine transport in via ABC system
   H2O [cytosol] + ATP [cytosol] + ARSENOBETAINE [extracellular] → ADP [cytosol] + Phosphate [cytosol] + H+ [cytosol] + ARSENOBETAINE [cytosol]
   Genes: (47715_._150_._peg_._324 or 47715_._150_._peg_._688) and (47715_._150_._peg_._325 or 47715_._150_._peg_._688) and (47715_._150_._peg_._326 or 47715_._150_._peg_._687)

65. L-methionine S-oxide transport via ABC system
   H2O [cytosol] + ATP [cytosol] + L-Methionine S-oxide [extracellular] → ADP [cytosol] + Phosphate [cytosol] + H+ [cytosol] + L-Methionine S-oxide [cytosol]
   Genes: (47715_._150_._peg_._153 or 47715_._150_._peg_._155 or 47715_._150_._peg_._2590 or 47715_._150_._peg_._2766) and 47715_._150_._peg_._157

66. Mercury (Hg+2) ABC transporter
   H2O [cytosol] + ATP [cytosol] + Hg2+ [cytosol] → ADP [cytosol] + Phosphate [cytosol] + H+ [cytosol] + Hg2+ [extracellular]
   Genes: 47715_._150_._peg_._2896 or 47715_._150_._peg_._2967 or 47715_._150_._peg_._457

67. oligopeptide-transporting ATPase, EC 3.6.3.23, 3.A.1.5.-
   H2O [cytosol] + ATP [cytosol] + Ala-Leu [extracellular] → ADP [cytosol] + Phosphate [cytosol] + H+ [cytosol] + Ala-Leu [cytosol]
   Genes: (47715_._150_._peg_._1025 or 47715_._150_._peg_._1313 or 47715_._150_._peg_._233) or (47715_._150_._peg_._1023 or 47715_._150_._peg_._1310 or 47715_._150_._peg_._235) or (47715_._150_._peg_._1026 or 47715_._150_._peg_._1312 or 47715_._150_._peg_._234) or (47715_._150_._peg_._1021 or 47715_._150_._peg_._1022 or 47715_._150_._peg_._183 or 47715_._150_._peg_._2078 or 47715_._150_._peg_._2264 or 47715_._150_._peg_._237 or 47715_._150_._peg_._844)

68. cysteate transport via ABC system
   H2O [cytosol] + ATP [cytosol] + L-Cysteate [extracellular] → ADP [cytosol] + Phosphate [cytosol] + H+ [cytosol] + L-Cysteate [cytosol]
   Genes: 47715_._150_._peg_._694

69. oligopeptide-transporting ATPase, EC 3.6.3.23
   H2O [cytosol] + ATP [cytosol] + gly-asp-L [extracellular] → ADP [cytosol] + Phosphate [cytosol] + H+ [cytosol] + gly-asp-L [cytosol]
   Genes: (47715_._150_._peg_._1025 or 47715_._150_._peg_._1313 or 47715_._150_._peg_._233) or (47715_._150_._peg_._1023 or 47715_._150_._peg_._1310 or 47715_._150_._peg_._235) or (47715_._150_._peg_._1026 or 47715_._150_._peg_._1312 or 47715_._150_._peg_._234) or (47715_._150_._peg_._1021 or 47715_._150_._peg_._1022 or 47715_._150_._peg_._183 or 47715_._150_._peg_._2078 or 47715_._150_._peg_._2264 or 47715_._150_._peg_._237 or 47715_._150_._peg_._844)

70. MOPS transport via ABC system
   H2O [cytosol] + ATP [cytosol] + MOPS [extracellular] → ADP [cytosol] + Phosphate [cytosol] + H+ [cytosol] + MOPS [cytosol]
   Genes: 47715_._150_._peg_._694

71. cytochrome oxidase bd (menaquinol-8: 2 protons)
   0.5 O2 [cytosol] + 2 H+ [cytosol] + Menaquinol 8 [cytosol] → H2O [cytosol] + 2 H+ [extracellular] + Menaquinone 8 [cytosol]
   Genes: (47715_._150_._peg_._1286 or 47715_._150_._peg_._2515 or 47715_._150_._peg_._2516) or (47715_._150_._peg_._1287 or 47715_._150_._peg_._2515 or 47715_._150_._peg_._2516)

72. Crotono-betaine ABC transport
   H2O [cytosol] + ATP [cytosol] + crotonobetaine [extracellular] → ADP [cytosol] + Phosphate [cytosol] + H+ [cytosol] + crotonobetaine [cytosol]
   Genes: (47715_._150_._peg_._324 or 47715_._150_._peg_._688) and (47715_._150_._peg_._325 or 47715_._150_._peg_._688) and (47715_._150_._peg_._326 or 47715_._150_._peg_._687)

73. sulfoacetate transport via ABC system
   H2O [cytosol] + ATP [cytosol] + Sulfoacetate [extracellular] → ADP [cytosol] + Phosphate [cytosol] + H+ [cytosol] + Sulfoacetate [cytosol]
   Genes: 47715_._150_._peg_._694

74. Dipeptide transport via ABC system (gly-pro-L), EC 3.A.1.5.-
   H2O [cytosol] + ATP [cytosol] + gly-pro-L [extracellular] → ADP [cytosol] + Phosphate [cytosol] + H+ [cytosol] + gly-pro-L [cytosol]
   Genes: (47715_._150_._peg_._1025 or 47715_._150_._peg_._1313 or 47715_._150_._peg_._233) or (47715_._150_._peg_._1023 or 47715_._150_._peg_._1310 or 47715_._150_._peg_._235) or (47715_._150_._peg_._1026 or 47715_._150_._peg_._1312 or 47715_._150_._peg_._234) or (47715_._150_._peg_._1021 or 47715_._150_._peg_._1022 or 47715_._150_._peg_._183 or 47715_._150_._peg_._2078 or 47715_._150_._peg_._2264 or 47715_._150_._peg_._237 or 47715_._150_._peg_._844)

75. maltohexaose transport via ABC system
   H2O [cytosol] + ATP [cytosol] + Maltohexaose [extracellular] → ADP [cytosol] + Phosphate [cytosol] + H+ [cytosol] + Maltohexaose [cytosol]
   Genes: 47715_._150_._peg_._2711

76. Gly-Leu ABC transporters, EC 3.A.1.5.-
   H2O [cytosol] + ATP [cytosol] + Gly-Leu [extracellular] → ADP [cytosol] + Phosphate [cytosol] + H+ [cytosol] + Gly-Leu [cytosol]
   Genes: (47715_._150_._peg_._1025 or 47715_._150_._peg_._1313 or 47715_._150_._peg_._233) or (47715_._150_._peg_._1023 or 47715_._150_._peg_._1310 or 47715_._150_._peg_._235) or (47715_._150_._peg_._1026 or 47715_._150_._peg_._1312 or 47715_._150_._peg_._234) or (47715_._150_._peg_._1021 or 47715_._150_._peg_._1022 or 47715_._150_._peg_._183 or 47715_._150_._peg_._2078 or 47715_._150_._peg_._2264 or 47715_._150_._peg_._237 or 47715_._150_._peg_._844)

77. ABC-type manganese permease complex, EC 3.6.3.35, 3.A.1.15.-, 7.2.2.c
   H2O [cytosol] + ATP [cytosol] + Mn2+ [extracellular] → ADP [cytosol] + Phosphate [cytosol] + Mn2+ [cytosol] + H+ [cytosol]
   Genes: 47715_._150_._peg_._714 and 47715_._150_._peg_._715 and 47715_._150_._peg_._716

78. O2 transport via diffusion
   O2 [extracellular] ⇌ O2 [cytosol]

79. Dipeptide transport via ABC system (gly-glu)
   H2O [cytosol] + ATP [cytosol] + gly-glu-L [extracellular] → ADP [cytosol] + Phosphate [cytosol] + H+ [cytosol] + gly-glu-L [cytosol]
   Genes: (47715_._150_._peg_._1025 or 47715_._150_._peg_._1313 or 47715_._150_._peg_._233) or (47715_._150_._peg_._1023 or 47715_._150_._peg_._1310 or 47715_._150_._peg_._235) or (47715_._150_._peg_._1026 or 47715_._150_._peg_._1312 or 47715_._150_._peg_._234) or (47715_._150_._peg_._1021 or 47715_._150_._peg_._1022 or 47715_._150_._peg_._183 or 47715_._150_._peg_._2078 or 47715_._150_._peg_._2264 or 47715_._150_._peg_._237 or 47715_._150_._peg_._844)

80. methanesulfonate transport via ABC system
   H2O [cytosol] + ATP [cytosol] + methanesulfonate [extracellular] → ADP [cytosol] + Phosphate [cytosol] + H+ [cytosol] + methanesulfonate [cytosol]
   Genes: 47715_._150_._peg_._694

81. oligopeptide-transporting ATPase, EC 3.6.3.23, 3.A.1.5.-
   H2O [cytosol] + ATP [cytosol] + Ala-Gln [extracellular] → ADP [cytosol] + Phosphate [cytosol] + H+ [cytosol] + Ala-Gln [cytosol]
   Genes: (47715_._150_._peg_._1025 or 47715_._150_._peg_._1313 or 47715_._150_._peg_._233) or (47715_._150_._peg_._1023 or 47715_._150_._peg_._1310 or 47715_._150_._peg_._235) or (47715_._150_._peg_._1026 or 47715_._150_._peg_._1312 or 47715_._150_._peg_._234) or (47715_._150_._peg_._1021 or 47715_._150_._peg_._1022 or 47715_._150_._peg_._183 or 47715_._150_._peg_._2078 or 47715_._150_._peg_._2264 or 47715_._150_._peg_._237 or 47715_._150_._peg_._844)

82. Uracil permease, EC 2.A.40.-.-
   H+ [extracellular] + Uracil [extracellular] ⇌ H+ [cytosol] + Uracil [cytosol]
   Genes: 47715_._150_._peg_._2682

83. ATP phosphohydrolase (polar-amino-acid-importing), EC 3.6.3.21, 7.4.2.1
   H2O [cytosol] + ATP [cytosol] + L-Glutamine [extracellular] → ADP [cytosol] + Phosphate [cytosol] + L-Glutamine [cytosol] + H+ [cytosol]
   Genes: 47715_._150_._peg_._2339 or 47715_._150_._peg_._2552

84. Dipeptide transport via ABC system (met-ala), EC 3.A.1.5.-
   H2O [cytosol] + ATP [cytosol] + met-L-ala-L [extracellular] → ADP [cytosol] + Phosphate [cytosol] + H+ [cytosol] + met-L-ala-L [cytosol]
   Genes: (47715_._150_._peg_._1025 or 47715_._150_._peg_._1313 or 47715_._150_._peg_._233) or (47715_._150_._peg_._1023 or 47715_._150_._peg_._1310 or 47715_._150_._peg_._235) or (47715_._150_._peg_._1026 or 47715_._150_._peg_._1312 or 47715_._150_._peg_._234) or (47715_._150_._peg_._1021 or 47715_._150_._peg_._1022 or 47715_._150_._peg_._183 or 47715_._150_._peg_._2078 or 47715_._150_._peg_._2264 or 47715_._150_._peg_._237 or 47715_._150_._peg_._844)

85. Dipeptide transport via ABC system (gly-asn), EC 3.A.1.5.-
   H2O [cytosol] + ATP [cytosol] + gly-asn-L [extracellular] → ADP [cytosol] + Phosphate [cytosol] + H+ [cytosol] + gly-asn-L [cytosol]
   Genes: (47715_._150_._peg_._1025 or 47715_._150_._peg_._1313 or 47715_._150_._peg_._233) or (47715_._150_._peg_._1023 or 47715_._150_._peg_._1310 or 47715_._150_._peg_._235) or (47715_._150_._peg_._1026 or 47715_._150_._peg_._1312 or 47715_._150_._peg_._234) or (47715_._150_._peg_._1021 or 47715_._150_._peg_._1022 or 47715_._150_._peg_._183 or 47715_._150_._peg_._2078 or 47715_._150_._peg_._2264 or 47715_._150_._peg_._237 or 47715_._150_._peg_._844)

86. Potassium uptake, EC 1.A.1.-.-
   K+ [extracellular] ⇌ K+ [cytosol]
   Genes: 47715_._150_._peg_._1489

87. oligopeptide-transporting ATPase, EC 3.6.3.23, 3.A.1.5.-
   H2O [cytosol] + ATP [cytosol] + Ala-His [extracellular] → ADP [cytosol] + Phosphate [cytosol] + H+ [cytosol] + Ala-His [cytosol]
   Genes: (47715_._150_._peg_._1025 or 47715_._150_._peg_._1313 or 47715_._150_._peg_._233) or (47715_._150_._peg_._1023 or 47715_._150_._peg_._1310 or 47715_._150_._peg_._235) or (47715_._150_._peg_._1026 or 47715_._150_._peg_._1312 or 47715_._150_._peg_._234) or (47715_._150_._peg_._1021 or 47715_._150_._peg_._1022 or 47715_._150_._peg_._183 or 47715_._150_._peg_._2078 or 47715_._150_._peg_._2264 or 47715_._150_._peg_._237 or 47715_._150_._peg_._844)

88. thiamine transport via ABC system, EC 7.6.2.p
   H2O [cytosol] + ATP [cytosol] + Thiamin [extracellular] → ADP [cytosol] + Phosphate [cytosol] + H+ [cytosol] + Thiamin [cytosol]
   Genes: 47715_._150_._peg_._2256 and 47715_._150_._peg_._2257

89. Myo-inositol transporter 1
   H+ [extracellular] + L-Inositol [extracellular] ⇌ H+ [cytosol] + L-Inositol [cytosol]
   Genes: 47715_._150_._peg_._1078 or 47715_._150_._peg_._1442

90. CO2 transporter via diffusion
   CO2 [extracellular] ⇌ CO2 [cytosol]

91. Pantothenate sodium symporter
   PAN [extracellular] + Na+ [extracellular] → PAN [cytosol] + Na+ [cytosol]

92. Octadecanoate transport via proton symport
   H+ [extracellular] + ocdca [extracellular] → H+ [cytosol] + ocdca [cytosol]

93. Menaquinone transport
   Menaquinone 7 [extracellular] → Menaquinone 7 [cytosol]

94. NMN permease
   Nicotinamide ribonucleotide [extracellular] → Nicotinamide ribonucleotide [cytosol]

95. L-tryptophan transport in via proton symport, EC 2.A.3.1.-
   L-Tryptophan [extracellular] + H+ [extracellular] → L-Tryptophan [cytosol] + H+ [cytosol]

96. Heme transport via ABC system
   H2O [cytosol] + ATP [cytosol] + Heme [extracellular] → ADP [cytosol] + Phosphate [cytosol] + Heme [cytosol] + H+ [cytosol]

97. L-valine transport in via proton symport
   H+ [extracellular] + L-Valine [extracellular] → H+ [cytosol] + L-Valine [cytosol]

98. calcium transport in/out via proton antiporter, EC 2.A.19.-.-
   Ca2+ [extracellular] + H+ [cytosol] → Ca2+ [cytosol] + H+ [extracellular]

99. folate transport via proton simport
   H+ [extracellular] + Folate [extracellular] → H+ [cytosol] + Folate [cytosol]

100. sulfate transport in via proton symport, EC 2.A.53.-.-
   Sulfate [extracellular] + H+ [extracellular] → Sulfate [cytosol] + H+ [cytosol]

101. Branched chain amino acid:H+ symporter (Isoleucine)
   H+ [extracellular] + L-Isoleucine [extracellular] → H+ [cytosol] + L-Isoleucine [cytosol]

102. chlorideion transport out via diffusion
   Cl- [extracellular] → Cl- [cytosol]

103. spermidine transport via ABC system, EC 3.6.3.31
   H2O [cytosol] + ATP [cytosol] + Spermidine [extracellular] → ADP [cytosol] + Phosphate [cytosol] + H+ [cytosol] + Spermidine [cytosol]

104. NADH dehydrogenase (demethylmenaquinone-8 & 2.8 protons), EC 1.6.5.3
   NAD [cytosol] + 2.8 H+ [extracellular] + 2-Demethylmenaquinol 8 [cytosol] → NADH [cytosol] + 3.8 H+ [cytosol] + 2-Demethylmenaquinone 8 [cytosol]

105. ARGt2
   L-Arginine [extracellular] + H+ [extracellular] → L-Arginine [cytosol] + H+ [cytosol]

106. Copper transport via ABC system
   H2O [cytosol] + ATP [cytosol] + Cu2+ [extracellular] → ADP [cytosol] + Phosphate [cytosol] + Cu2+ [cytosol] + H+ [cytosol]
   Genes: 47715_._150_._peg_._2896 or 47715_._150_._peg_._2967 or 47715_._150_._peg_._457

107. Copper-transporting ATPase, EC 3.6.3.-, 3.6.3.4, 3.A.3.-.-
   H2O [cytosol] + ATP [cytosol] + Cu2+ [cytosol] → ADP [cytosol] + Phosphate [cytosol] + Cu2+ [extracellular] + H+ [cytosol]
   Genes: 47715_._150_._peg_._2896 or 47715_._150_._peg_._2967 or 47715_._150_._peg_._457

108. Mg2+-importing ATPase, EC 3.6.3.2, 7.2.2.m
   H2O [cytosol] + ATP [cytosol] + Mg [extracellular] → ADP [cytosol] + Phosphate [cytosol] + H+ [cytosol] + Mg [cytosol]

109. magnesium transport in/out via permease (no H+), EC 1.A.35.-.-
   Mg [cytosol] ⇌ Mg [extracellular]
   Genes: 47715_._150_._peg_._2623 or 47715_._150_._peg_._540

Genes: 47715_._150_._peg_._1286, 47715_._150_._peg_._2515, 47715_._150_._peg_._2516, 47715_._150_._peg_._153, 47715_._150_._peg_._155, 47715_._150_._peg_._2590, 47715_._150_._peg_._2766, 47715_._150_._peg_._157, 47715_._150_._peg_._2896, 47715_._150_._peg_._2967, 47715_._150_._peg_._457, 47715_._150_._peg_._1883, 47715_._150_._peg_._1025, 47715_._150_._peg_._1313, 47715_._150_._peg_._233, 47715_._150_._peg_._1023, 47715_._150_._peg_._1310, 47715_._150_._peg_._235, 47715_._150_._peg_._1026, 47715_._150_._peg_._1312, 47715_._150_._peg_._234, 47715_._150_._peg_._1021, 47715_._150_._peg_._1022, 47715_._150_._peg_._183, 47715_._150_._peg_._2078, 47715_._150_._peg_._2264, 47715_._150_._peg_._237, 47715_._150_._peg_._844, 47715_._150_._peg_._10, 47715_._150_._peg_._2382, 47715_._150_._peg_._1080, 47715_._150_._peg_._939, 47715_._150_._peg_._812, 47715_._150_._peg_._810, 47715_._150_._peg_._811, 47715_._150_._peg_._2220, 47715_._150_._peg_._2222, 47715_._150_._peg_._1458, 47715_._150_._peg_._1574, 47715_._150_._peg_._694, 47715_._150_._peg_._1139, 47715_._150_._peg_._1587, 47715_._150_._peg_._2813, 47715_._150_._peg_._511, 47715_._150_._peg_._507, 47715_._150_._peg_._508, 47715_._150_._peg_._509, 47715_._150_._peg_._510, 47715_._150_._peg_._1287, 47715_._150_._peg_._394, 47715_._150_._peg_._1466, 47715_._150_._peg_._278, 47715_._150_._peg_._279, 47715_._150_._peg_._1133, 47715_._150_._peg_._2140, 47715_._150_._peg_._796, 47715_._150_._peg_._2141, 47715_._150_._peg_._2207, 47715_._150_._peg_._1717, 47715_._150_._peg_._1391, 47715_._150_._peg_._324, 47715_._150_._peg_._688, 47715_._150_._peg_._325, 47715_._150_._peg_._326, 47715_._150_._peg_._687, 47715_._150_._peg_._1828, 47715_._150_._peg_._1825, 47715_._150_._peg_._23, 47715_._150_._peg_._914, 47715_._150_._peg_._2711, 47715_._150_._peg_._1602, 47715_._150_._peg_._1604, 47715_._150_._peg_._881, 47715_._150_._peg_._1632, 47715_._150_._peg_._883, 47715_._150_._peg_._882, 47715_._150_._peg_._1363, 47715_._150_._peg_._2309, 47715_._150_._peg_._2883, 47715_._150_._peg_._1560, 47715_._150_._peg_._1978, 47715_._150_._peg_._725, 47715_._150_._peg_._2623, 47715_._150_._peg_._540, 47715_._150_._peg_._1546, 47715_._150_._peg_._714, 47715_._150_._peg_._715, 47715_._150_._peg_._716, 47715_._150_._peg_._2682, 47715_._150_._peg_._2339, 47715_._150_._peg_._2552, 47715_._150_._peg_._1489, 47715_._150_._peg_._2256, 47715_._150_._peg_._2257, 47715_._150_._peg_._1703, 47715_._150_._peg_._2136, 47715_._150_._peg_._244, 47715_._150_._peg_._869, 47715_._150_._peg_._1705, 47715_._150_._peg_._248, 47715_._150_._peg_._2487, 47715_._150_._peg_._865, 47715_._150_._peg_._866, 47715_._150_._peg_._1244, 47715_._150_._peg_._1702, 47715_._150_._peg_._2135, 47715_._150_._peg_._868, 47715_._150_._peg_._1078, 47715_._150_._peg_._1442